Purine catabolism in Parabacteroides goldsteinii DSM 19448 WAL 12034
Subsystem of AGORA2 Parabacteroides goldsteinii DSM 19448 WAL 12034, a genome-scale metabolic model of Parabacteroides goldsteinii DSM 19448 WAL 12034, version 2.01. It holds 9 reactions and 9 genes.
Reactions are grouped by the subsystem they have in other AGORA2 strains.

reaction | equation | compartment | EC | gene rule | PMID
5aizc decarboxylase | 5-amino-1-(5-phospho-D-ribosyl)imidazole-4-carboxylate + H+ -> 5-amino-1-(5-phospho-D-ribosyl)imidazole + CO2 | cytoplasm | 4.1.1.21 | (HMPREF1535_RS09785 and unknown gene) or HMPREF1535_RS09785 | -
adenosine hydrolase | Adenosine + H2O -> Adenine + D-ribose | cytoplasm | 3.2.2.8 | HMPREF1535_RS06660 or HMPREF1535_RS21295 or HMPREF1535_RS06695 | -
Purine-Nucleoside Phosphorylase (Deoxyadenosine) | 2-deoxyadenosine + phosphate <-> 2-Deoxy-D-ribose 1-phosphate + Adenine | cytoplasm | 2.4.2.1 | HMPREF1535_RS22875 or HMPREF1535_RS16335 | -
Purine-Nucleoside Phosphorylase (Deoxyguanosine) | Deoxyguanosine + phosphate <-> 2-Deoxy-D-ribose 1-phosphate + Guanine | cytoplasm | 2.4.2.1, 2.4.2.4 | HMPREF1535_RS16335 or HMPREF1535_RS22875 | -
Purine-Nucleoside Phosphorylase (Deoxyinosine) | Deoxyinosine + phosphate <-> 2-Deoxy-D-ribose 1-phosphate + Hypoxanthine | cytoplasm | 2.4.2.1, 2.4.2.4 | HMPREF1535_RS16335 or HMPREF1535_RS22875 | -
Purine-Nucleoside Phosphorylase (Inosine) | Inosine + phosphate <-> Hypoxanthine + alpha-D-Ribose 1-phosphate | cytoplasm | 2.4.2.1, 2.4.2.15 | HMPREF1535_RS22875 or HMPREF1535_RS16335 | -
Purine-Nucleoside Phosphorylase (Guanosine) | Guanosine + phosphate <-> Guanine + alpha-D-Ribose 1-phosphate | cytoplasm | 2.4.2.1, 2.4.2.15 | HMPREF1535_RS16335 or HMPREF1535_RS22875 | -
Guanine Deaminase | Guanine + H2O + H+ -> Ammonium + Xanthine | cytoplasm | 3.5.4.3 | HMPREF1535_RS18800 | -
Xanthine phosphoribosyltransferase, reversible | Diphosphate + Xanthosine 5-phosphate <-> 5-Phospho-alpha-D-ribose 1-diphosphate + Xanthine | cytoplasm | 2.4.2.22, 2.4.2.8 | HMPREF1535_RS01485 or HMPREF1535_RS13335 | -